# Naphthalene degradation - Mycobacterium tuberculosis CTRI-2
KEGG pathway mto00626
Organism: Mycobacterium tuberculosis CTRI-2 (Prokaryotes > Bacteria > Actinomycetota > Mycobacterium)
Derived from the reference map by orthology, which does not show that the pathway is active here.
Class: Metabolism > Xenobiotics biodegradation and metabolism

Reactions:
  1-Hydroxymethylnaphthalene => 1-Naphthaldehyde. 1-Hydroxymethylnaphthalene + NAD+ <=> 1-Naphthaldehyde + NADH + H+ (R06917, EC 1.1.1.1). Catalysed by alcohol dehydrogenase: adh (MTCTRI2_1573); S-(hydroxymethyl)glutathione dehydrogenase / alcohol dehydrogenase: adhB (MTCTRI2_0780); alcohol dehydrogenase, propanol-preferring: adhA (MTCTRI2_1894).
  (2-Naphthyl)methanol => 2-Naphthaldehyde. (2-Naphthyl)methanol + NAD+ <=> 2-Naphthaldehyde + NADH + H+ (R06927, EC 1.1.1.1). Catalysed by alcohol dehydrogenase: adh; S-(hydroxymethyl)glutathione dehydrogenase / alcohol dehydrogenase: adhB; alcohol dehydrogenase, propanol-preferring: adhA.
